AGORA2 Escherichia coli KTE7: Glutathione metabolism
Organism: Escherichia coli KTE7
13 reactions and 23 genes.

- L-cysteinylglycine + Water → L-cysteine + Glycine in the cytosol. Alanyl Aminopeptidase (Cys-Gly) (EC 3.4.11.1, 3.4.11.2, 3.4.11.23, 3.4.13.-, 3.4.13.18), encoded by (WAW_RS21255 or WP_001018194.1) or WAW_RS23120 or WAW_RS08845 or WAW_RS17595 or WAW_RS20815 or WAW_RS18115 or (WP_000133562.1 or WAW_RS08260) or (WAW_RS22715 or WAW_RS18115).
- ATP + L-cysteine + L-glutamate → ADP + gamma-L-Glutamyl-L-cysteine + proton + hydrogenphosphate in the cytosol. Gamma-Glutamylcysteine Synthetase (EC 6.3.2.2), encoded by WAW_RS07125 or WP_000611804.1.
- ATP + gamma-L-Glutamyl-L-cysteine + Glycine → ADP + Reduced glutathione + proton + hydrogenphosphate in the cytosol. Glutathione Synthetase (EC 6.3.2.3), encoded by WAW_RS05790 or WP_000593260.1.
- 15(S)-HPETE(1-) + 2 Reduced glutathione ⇌ Oxidized glutathione + Water + (15S)-15-Hydroxy-5,8,11-cis-13-trans-eicosatetraenoate in the cytosol. Glutathione: 15-HPETE oxidoreductase, encoded by WP_001154199.1 or WAW_RS12915.
- 2 Reduced glutathione + Nicotinamide adenine dinucleotide phosphate ⇌ Oxidized glutathione + proton + Nicotinamide adenine dinucleotide phosphate - reduced in the cytosol. glutathione disulfide reductase (EC 1.8.1.7), encoded by WAW_RS02660.
- 2 Reduced glutathione + Hydrogen peroxide → Oxidized glutathione + 2 Water in the cytosol. Glutathione Peroxidase (EC 1.11.1.9), encoded by (WP_001154199.1 or WAW_RS12915) or (WP_001154199.1 or WAW_RS12915).
- (gamma-Glutamylcysteine)n-glycine + Reduced glutathione ⇌ [Glu(-Cys)]n+1-Gly + Glycine in the cytosol. Glutathione:poly(4-glutamyl-cysteinyl)glycine 4-glutamylcysteinyltransferase, encoded by WP_000595129.1.
- gamma-L-Glutamyl-L-cysteine → 5-oxoprolinate + L-cysteine in the cytosol. (5-L-Glutamyl)-L-Amino-Acid 5-Glutamyltransferase (Cyclizing) (EC 2.3.2.4), encoded by WP_001219161.1.
- 5-oxoprolinate + ATP + 2 Water → ADP + L-glutamate + proton + hydrogenphosphate in the cytosol. 5-Oxoproline Amidohydrolase (ATP-Hydrolysing) (Ir) (EC 3.5.2.9), encoded by WAW_RS05835 or WP_000105562.1.
- L-3-Cyanoalanine + L-glutamate + proton ⇌ gamma-Glutamyl-beta-cyanoalanine + Water in the cytosol. (5-Glutamyl)-peptide:amino-acid 5-glutamyltransferase (EC 2.3.2.2), encoded by WAW_RS02960.
- L-3-Cyanoalanine + L-glutamate + 2 proton → gamma-Glutamyl-3-aminopropiononitrile + Carbon dioxide + Water in the cytosol. (5-Glutamyl)-peptide:amino-acid 5-glutamyltransferase (EC 2.3.2.2), encoded by WAW_RS02960.
- L-cysteinylglycine + L-glutamate → Reduced glutathione + Water in the cytosol. Gamma-glutamyltransferase (EC 2.3.2.2), encoded by WAW_RS02960.
- N1,N8-Bis(glutathionyl)spermidine + Hydroperoxide ⇌ Water + ROH + Trypanothione disulfide in the cytosol. trypanothione:hydroperoxide oxidoreductase, encoded by WP_001068682.1.